# Monobactam biosynthesis - Saccharolobus islandicus M.16.4
KEGG pathway sid00261
Organism: Saccharolobus islandicus M.16.4 (Prokaryotes > Archaea > Thermoproteota > Saccharolobus)
Genes are placed on KEGG's reference pathway by orthology. The organism may not use every step.
Class: Metabolism > Biosynthesis of other secondary metabolites

Monobactams are beta-lactam antibiotics containing a monocyclic beta-lactam nucleus, which is structurally different from penicillin and cephalosporin core structures with another fused ring. This diagram shows biosynthesis of nocardicin A, a naturally occurring monobactam, via the pentapeptide formed by condensation of L-4-hydroxyphenylglycine (L-pHPG), L-arginine and L-serine. Other naturally occurring monobactams are also shown but the biosynthetic pathway is not yet fully characterized. Sulfazecin and other 3-aminomonobactamic acid derivatives are derived from serine or threonine, and tabtoxinine-beta-lactam is a phytotoxin. Aztreonam, a synthetic monobactam originally isolated as SQ 26,180 from Chromobacterium violaceum, is the first clinically used monobactam.

Reactions
- L-Aspartate => 4-Phospho-L-aspartate. ATP + L-Aspartate <=> ADP + 4-Phospho-L-aspartate (R00480, EC 2.7.2.4). Catalysed by aspartate kinase: M164_1323.
- Sulfate => Adenylyl sulfate. ATP + Sulfate <=> Diphosphate + Adenylyl sulfate (R00529, EC 2.7.7.4). Catalysed by sulfate adenylyltransferase: M164_2422.
- Pyruvate + L-Aspartate 4-semialdehyde => (2S,4S)-4-Hydroxy-2,3,4,5-tetrahydrodipicolinate. L-Aspartate 4-semialdehyde + Pyruvate <=> (2S,4S)-4-Hydroxy-2,3,4,5-tetrahydrodipicolinate + H2O (R10147, EC 4.3.3.7). Catalysed by 4-hydroxy-tetrahydrodipicolinate synthase: M164_2293, M164_0084.

Other genes on the map
- M164_1324: aspartate-semialdehyde dehydrogenase [K00133; EC 1.2.1.11]
